De Novo Triacylglycerol Biosynthesis TG(a-25:0/i-24:0/i-16:0) (SMP0039598, PW040502)

Organism: Homo sapiens
Category: Metabolite Pathway / Metabolic

Summary:
A triglyceride (TG, triacylglycerol, TAG, or triacylglyceride) is an ester derived from glycerol and three fatty acids. Triglycerides are the main constituents of body fat in humans and other animals, as well as vegetable fat. They are also present in the blood to enable the bidirectional transference of adipose fat and blood glucose from the liver, and are a major component of human skin oils. (Wikipedia) De novo biosynthesis of triglycerides is also known as the phosphatidic acid pathway, and it is mainly associated with the liver and adipose tissue. All membrane-localized enzymes are coloured dark green in the image. First, dihydroxyacetone phosphate (or glycerone phosphate) from glycolysis is used by the cytosolic enzyme glycerol-3-phosphate dehydrogenase [NAD(+)] to synthesize sn-glycerol 3-phosphate. Second, the mitochondrial outer membrane enzyme glycerol-3-phosphate acyltransferase esterifies an acyl-group to the sn-1 position of sn-glycerol 3-phosphate to form 1-acyl-sn-glycerol 3-phosphate (lysophosphatidic acid or LPA). The next three steps are localized to the endoplasmic reticulum membrane. The enzyme 1-acyl-sn-glycerol-3-phosphate acyltransferase converts LPA into phosphatidic acid (1,2-diacyl-sn-glycerol 3-phosphate) by esterifying an acyl-group to the sn-2 position of the glycerol backbone. Next, magnesium-dependent phosphatidate phosphatase catalyzes the conversion of phosphatidic acid into diacylglycerol. Last, the enzyme diacylglycerol O-acyltransferase synthesizes triacylglycerol from diacylglycerol and a fatty acyl-CoA.

Reactions:
1. NADH + Dihydroxyacetone phosphate + Hydrogen Ion => NAD + Glycerol 3-phosphate; enzyme: Glycerol-3-phosphate dehydrogenase [NAD(+)], cytoplasmic (GPD1)
2. Anteisopentacosanoyl-CoA + Glycerol 3-phosphate => Coenzyme A + LPA(a-25:0/0:0); enzyme: Glycerol-3-phosphate acyltransferase 1, mitochondrial (GPAM)
3. Isotetracosanoyl-CoA + LPA(a-25:0/0:0) => Coenzyme A + PA(a-25:0/i-24:0); enzyme: 1-acyl-sn-glycerol-3-phosphate acyltransferase alpha (AGPAT1)
4. Water + PA(a-25:0/i-24:0) => DG(a-25:0/i-24:0/0:0) + Phosphate; enzyme: Phosphatidate phosphatase LPIN1 (LPIN1)
5. DG(a-25:0/i-24:0/0:0) + Isohexadecanoyl-CoA => Coenzyme A + TG(a-25:0/i-24:0/i-16:0); enzyme: Diacylglycerol O-acyltransferase 1 (DGAT1)

Linked pathways:
Glycolysis via Dihydroxyacetone phosphate

Proteins:
Glycerol-3-phosphate acyltransferase 1, mitochondrial (GPAM, Q9HCL2); Glycerol-3-phosphate dehydrogenase [NAD(+)], cytoplasmic (GPD1, P21695); 1-acyl-sn-glycerol-3-phosphate acyltransferase alpha (AGPAT1, Q99943); Diacylglycerol O-acyltransferase 1 (DGAT1, O75907); Phosphatidate phosphatase LPIN1 (LPIN1, Q14693)

Metabolites:
Anteisopentacosanoyl-CoA; Coenzyme A; DG(a-25:0/i-24:0/0:0); Dihydroxyacetone phosphate; Glycerol 3-phosphate; Hydrogen Ion; Isohexadecanoyl-CoA; Isotetracosanoyl-CoA; LPA(a-25:0/0:0); NAD; NADH; PA(a-25:0/i-24:0); Phosphate; TG(a-25:0/i-24:0/i-16:0); Water

References:
PMID 18238778, PMID 21873652, PMID 16214399, PMID 8944226, PMID 24549054, PMID 7772607, PMID 14702039, PMID 17974005